Aminosugar metabolism in Helicobacter pylori Hp P 4c
Subsystem of AGORA2 Helicobacter pylori Hp P 4c, a genome-scale metabolic model of Helicobacter pylori Hp P 4c, version 2.01. It holds 8 reactions and 11 genes.
Reactions are grouped by the subsystem they have in other AGORA2 strains.

1. Phosphoacetylglucosamine Mutase, EC 5.4.2.3
   N-acetyl-D-glucosamine 6-phosphate(2-) <=> N-Acetyl-D-glucosamine 1-phosphate  (cytoplasm)
   Genes: WP_001172198.1 or AYS34_RS07020
   MetaNetX MNXR95250

2. UDP-N-Acetylglucosamine Diphosphorylase, EC 2.7.7.23
   N-Acetyl-D-glucosamine 1-phosphate + proton + UTP => Diphosphate + UDP-N-acetyl-alpha-D-glucosamine(2-)  (cytoplasm)
   Genes: 992102.3.911_5_4.peg
   MetaNetX MNXR105033

3. UDP-N-Acetylglucosamine 4-Epimerase, EC 5.1.3.7
   UDP-N-acetyl-alpha-D-glucosamine(2-) <=> UDP-N-acetyl-D-galactosamine(2-)  (cytoplasm)
   Genes: WP_001196162.1 or AYS34_RS05190
   MetaNetX MNXR55978

4. UDP-N-acetylglucosamine acyltransferase, EC 2.3.1.129
   (R)-3-Hydroxytetradecanoyl-[acyl-carrier protein] + UDP-N-acetyl-alpha-D-glucosamine(2-) <=> acyl carrier protein + UDP-3-O-(3-hydroxytetradecanoyl)-N-acetylglucosamine  (cytoplasm)
   Genes: WP_000034059.1 or AYS34_RS08025
   MetaNetX MNXR38095

5. UDP-N-acetylglucosamine 1-carboxyvinyltransferase (EC 2.5.1.7)
   Phosphoenolpyruvate + UDP-N-acetyl-alpha-D-glucosamine(2-) <=> hydrogenphosphate + UDP-N-acetyl-3-O-(1-carboxyvinyl)-D-glucosamine  (cytoplasm)
   Genes: WP_000346549.1 or AYS34_RS04190
   MetaNetX MNXR55980

6. CMP Sialic Acid Synthase, EC 2.7.7.43
   N-acetylneuraminate + CTP => CMP-N-acetyl-beta-neuraminate(2-) + Diphosphate  (cytoplasm)
   Genes: AYS34_RS02730
   MetaNetX MNXR68555

7. UDPglucosamine 4-epimerase
   UDP-glucosamine <=> UDP-galactosamine  (cytoplasm)
   Genes: WP_001196162.1 or AYS34_RS05190

8. Glutamine-Fructose-6-Phosphate Transaminase, EC 2.6.1.16
   D-Fructose 6-phosphate + L-glutamine => D-Glucosamine 6-phosphate + L-glutamate  (cytoplasm)
   Genes: 992102.3.142.peg
   MetaNetX MNXR100107

Genes: WP_001172198.1, AYS34_RS07020, AYS34_RS02730, WP_001196162.1, AYS34_RS05190, 992102.3.142.peg, WP_000034059.1, AYS34_RS08025, WP_000346549.1, AYS34_RS04190, 992102.3.911_5_4.peg